One subsystem of AGORA2 Staphylococcus aureus M0562, a genome-scale metabolic model of Staphylococcus aureus M0562, version 2.01: 160 reactions and 22 genes.

1. 14-methyl-hexa-decanoyl-ACP[acyl-carrier-protein] transferase, EC 2.3.1.180
   14-methyl-hexa-decanoyl-ACP + CoA <=> acyl carrier protein + fa12coa,Anteiso-C17:0 CoA Anteisoheptadecanoyl-CoA  (cytosol)
   Genes: UII_RS09740

2. 2-methylbutanoyl-CoA[acyl-carrier-protein] transferase, EC 2.3.1.180
   2-methylbutanoyl-CoA(4-) + acyl carrier protein <=> 2-methylbutanoyl-ACP,2-methylbutyryl-ACP + CoA  (cytosol)
   Genes: UII_RS09740

3. 12-methyl-tetra-decanoyl-ACP[acyl-carrier-protein] transferase, EC 2.3.1.180
   12-methyl-tetra-decanoyl-ACP + CoA <=> acyl carrier protein + fa4coa,Anteiso-C15:0 CoA Anteisopentadecanoyl-CoA  (cytosol)
   Genes: UII_RS09740

4. 2-methylpropionyl-CoA[acyl-carrier-protein] transferase, EC 2.3.1.180
   acyl carrier protein + isobutyryl-CoA(4-) <=> 2-methylpropionyl-ACP,isobutyryl-ACP + CoA  (cytosol)
   Genes: UII_RS09740

5. 14-methyl-pentadecanoyl-ACP[acyl-carrier-protein] transferase, EC 2.3.1.180
   14-methyl-pentadecanoyl-ACP + CoA <=> acyl carrier protein + fa6coa,Iso-C16:0 CoA Isohexadecanoyl-CoA  (cytosol)
   Genes: UII_RS09740

6. 15-methyl-hexa-decanoyl-ACP[acyl-carrier-protein] transferase, EC 2.3.1.180
   15-methyl-hexa-decanoyl-ACP + CoA <=> acyl carrier protein + fa11coa, Iso-C17:0 CoA Isoheptadecanoyl-CoA  (cytosol)
   Genes: UII_RS09740

7. 13-methyl-tetra-decanoyl-ACP[acyl-carrier-protein] transferase, EC 2.3.1.180
   13-methyl-tetra-decanoyl-ACP + CoA <=> acyl carrier protein + fa3coa,Iso-C15:0 CoA Isopentadecanoyl-CoA  (cytosol)
   Genes: UII_RS09740

8. 12-methyl-tridecanoyl-ACP[acyl-carrier-protein] transferase, EC 2.3.1.180
   12-methyl-tridecanoyl-ACP + CoA <=> acyl carrier protein + fa1coa,Iso-C14:0 CoA Isotetradecanoyl-CoA  (cytosol)
   Genes: UII_RS09740

9. 3-methylbutanoyl-CoA[acyl-carrier-protein] transferase, EC 2.3.1.180
   acyl carrier protein + Isovaleryl-CoA <=> 3-methylbutanoyl-ACP,isovaleryl-ACP + CoA  (cytosol)
   Genes: UII_RS09740

10. hexadecanoyl-ACP[acyl-carrier-protein] transferase, EC 2.3.1.180
   CoA + Palmitoyl-ACP (n-C16:0ACP) <=> acyl carrier protein + Palmitoyl-CoA (n-C16:0CoA)  (cytosol)
   Genes: UII_RS09740

11. stearyl-ACP[acyl-carrier-protein] transferase, EC 2.3.1.180
   CoA + Octadecanoyl-ACP (n-C18:0ACP) <=> acyl carrier protein + Stearoyl-CoA (n-C18:0CoA)  (cytosol)
   Genes: UII_RS09740

12. tetradecanoyl-ACP[acyl-carrier-protein] transferase, EC 2.3.1.180
   CoA + Myristoyl-ACP (n-C14:0ACP) <=> acyl carrier protein + Tetradecanoyl-CoA (n-C14:0CoA)  (cytosol)
   Genes: UII_RS09740

13. myristoyl-1-acylglycerol-3-phosphate O-acyltransferase, EC 2.3.1.51
   1-tetradecanoyl-sn-glycerol 3-phosphate + Tetradecanoyl-CoA (n-C14:0CoA) => CoA + 1,2-ditetradecanoyl-sn-glycerol 3-phosphate  (cytosol)
   Genes: UII_RS12165

14. CDP-diacylglycerol synthetase (n-C14:0), EC 2.7.7.41
   CTP + H+ + 1,2-ditetradecanoyl-sn-glycerol 3-phosphate => CDP-1,2-ditetradecanoylglycerol + Diphosphate  (cytosol)
   Genes: UII_RS09900

15. Phosphatidylglycerol synthase (n-C14:0), EC 2.7.8.5
   CDP-1,2-ditetradecanoylglycerol + Glycerol 3-phosphate => CMP + H+ + Phosphatidylglycerophosphate (ditetradecanoyl, n-C14:0)  (cytosol)
   Genes: UII_RS10010

16. stearoyl-1-acylglycerol-3-phosphate O-acyltransferase, EC 2.3.1.51
   1-octadecanoyl-sn-glycerol 3-phosphate + Stearoyl-CoA (n-C18:0CoA) => CoA + 1,2-dioctadecanoyl-sn-glycerol 3-phosphate  (cytosol)
   Genes: UII_RS12165

17. CDP-diacylglycerol synthetase (n-C18:0), EC 2.7.7.41
   CTP + H+ + 1,2-dioctadecanoyl-sn-glycerol 3-phosphate => CDP-1,2-dioctadecanoylglycerol + Diphosphate  (cytosol)
   Genes: UII_RS09900

18. Phosphatidylglycerol synthase (n-C18:0), EC 2.7.8.5
   CDP-1,2-dioctadecanoylglycerol + Glycerol 3-phosphate => CMP + H+ + Phosphatidylglycerophosphate (dioctadecanoyl, n-C18:0)  (cytosol)
   Genes: UII_RS10010

19. phosphatidylglycerol phosphate phosphatase (n-C18:0), EC 3.1.3.27
   H2O + Phosphatidylglycerophosphate (dioctadecanoyl, n-C18:0) => Phosphatidylglycerol (dioctadecanoyl, n-C18:0) + phosphate  (cytosol)

20. stearoyl-cardiolipin synthase, EC 2.7.8.-
   2 Phosphatidylglycerol (dioctadecanoyl, n-C18:0) <=> cardiolipin (tetraoctadecanoyl, n-C18:0) + Glycerol  (cytosol)
   Genes: UII_RS10190 or UII_RS14130

21. myristoyl-cardiolipin synthase, EC 2.7.8.-
   2 Phosphatidylglycerol (ditetradecanoyl, n-C14:0) <=> cardiolipin (tetratetradecanoyl, n-C14:0) + Glycerol  (cytosol)
   Genes: UII_RS10190 or UII_RS14130

22. palmitoyl-cardiolipin synthase, EC 2.7.8.-
   2 Phosphatidylglycerol (dihexadecanoyl, n-C16:0) <=> cardiolipin (tetrahexadecanoyl, n-C16:0) + Glycerol  (cytosol)
   Genes: UII_RS14130 or UII_RS10190

23. anteisopentadecanoyl-cardiolipin synthase, EC 2.7.8.-
   2 Phosphatidylglycerol (12-methyl-tetradecanoyl, anteiso-C15) <=> cardiolipin (12-methyl-tetradecanoyl, anteiso-C15) + Glycerol  (cytosol)
   Genes: UII_RS14130 or UII_RS10190

24. anteisoheptadecanoyl-cardiolipin synthase, EC 2.7.8.-
   2 Phosphatidylglycerol (14-methyl-hexadecanoyl, anteiso-C17) <=> cardiolipin (14-methyl-hexadecanoyl, anteiso-C17) + Glycerol  (cytosol)
   Genes: UII_RS10190 or UII_RS14130

25. isotetradecanoyl-cardiolipin synthase, EC 2.7.8.-
   2 Phosphatidylglycerol (12-methyltridecanoyl, iso-C14) <=> cardiolipin (12-methyl-tridecanoyl, iso-C14) + Glycerol  (cytosol)
   Genes: UII_RS10190 or UII_RS14130

26. isopentadecanoyl-cardiolipin synthase, EC 2.7.8.-
   2 Phosphatidylglycerol (13-methyltetradecanoyl, iso-C15) <=> cardiolipin (13-methyl-tetradecanoyl, iso-C15) + Glycerol  (cytosol)
   Genes: UII_RS14130 or UII_RS10190

27. isohexadecanoyl-cardiolipin synthase, EC 2.7.8.-
   2 Phosphatidylglycerol (14-methylpentadecanoyl, iso-C16) <=> cardiolipin (14-methyl-pentadecanoyl, iso-C16) + Glycerol  (cytosol)
   Genes: UII_RS14130 or UII_RS10190

28. isoheptadecanoyl-cardiolipin synthase, EC 2.7.8.-
   2 Phosphatidylglycerol (15-methyl-hexadecanoyl, iso-C17) <=> cardiolipin (15-methyl-hexadecanoyl, iso-C17) + Glycerol  (cytosol)
   Genes: UII_RS14130 or UII_RS10190

29. Glycerol Kinase, EC 2.7.1.30
   ATP + Glycerol => ADP + Glycerol 3-phosphate + H+  (cytosol)
   Genes: UII_RS10090

30. glycerol-3-phosphate acyltransferase (C12:0), EC 2.3.1.15
   Dodecanoyl-ACP (n-C12:0ACP) + Glycerol 3-phosphate => 1-acyl-sn-glycerol 3-phosphate(2-) + acyl carrier protein  (cytosol)
   Genes: UII_RS09735 and UII_RS10360

31. 1-tetradecanoyl-sn-glycerol 3-phosphate O-acyltransferase (n-C12:0), EC 2.3.1.51
   1-acyl-sn-glycerol 3-phosphate(2-) + Dodecanoyl-ACP (n-C12:0ACP) => acyl carrier protein + 1,2-didodecanoyl-sn-glycerol 3-phosphate  (cytosol)
   Genes: UII_RS12165

32. CDP-diacylglycerol synthetase (n-C12:0), EC 2.7.7.41
   CTP + H+ + 1,2-didodecanoyl-sn-glycerol 3-phosphate => CDP-1,2-didodecanoylglycerol + Diphosphate  (cytosol)
   Genes: UII_RS09900

33. Phosphatidylglycerol synthase (n-C12:0), EC 2.7.8.5
   CDP-1,2-didodecanoylglycerol + Glycerol 3-phosphate => CMP + H+ + Phosphatidylglycerophosphate (didodecanoyl, n-C12:0)  (cytosol)
   Genes: UII_RS10010

34. Lysophospholipase L1 (2-acylglycerophosphotidate, n-C12:0), EC 3.1.1.5
   1-acyl-sn-glycerol 3-phosphate(2-) + H2O => laurate + Glycerol 3-phosphate + H+  (cytosol)
   Genes: UII_RS12340 or UII_RS10100

35. glycerol-3-phosphate acyltransferase (C14:0), EC 2.3.1.15
   Glycerol 3-phosphate + Myristoyl-ACP (n-C14:0ACP) => 1-tetradecanoyl-sn-glycerol 3-phosphate + acyl carrier protein  (cytosol)
   Genes: UII_RS09735 and UII_RS10360

36. 1-tetradecanoyl-sn-glycerol 3-phosphate O-acyltransferase (n-C14:0), EC 2.3.1.51
   1-tetradecanoyl-sn-glycerol 3-phosphate + Myristoyl-ACP (n-C14:0ACP) => acyl carrier protein + 1,2-ditetradecanoyl-sn-glycerol 3-phosphate  (cytosol)
   Genes: UII_RS12165

37. Lysophospholipase L1 (2-acylglycerophosphotidate, n-C14:0), EC 3.1.1.5
   1-tetradecanoyl-sn-glycerol 3-phosphate + H2O => Glycerol 3-phosphate + H+ + tetradecanoate (n-C14:0)  (cytosol)
   Genes: UII_RS10100 or UII_RS12340

38. glycerol-3-phosphate acyltransferase (C14:1), EC 2.3.1.15
   Glycerol 3-phosphate + cis-tetradec-7-enoyl-[acyl-carrier protein] (n-C14:1) => 1-tetradec-7-enoyl-sn-glycerol 3-phosphate + acyl carrier protein  (cytosol)
   Genes: UII_RS09735 and UII_RS10360

39. 1-tetradec-7-enoyl-sn-glycerol 3-phosphate O-acyltransferase (n-C14:1), EC 2.3.1.51
   1-tetradec-7-enoyl-sn-glycerol 3-phosphate + cis-tetradec-7-enoyl-[acyl-carrier protein] (n-C14:1) => acyl carrier protein + 1,2-ditetradec-7-enoyl-sn-glycerol 3-phosphate  (cytosol)
   Genes: UII_RS12165

40. CDP-diacylglycerol synthetase (n-C14:1), EC 2.7.7.41
   CTP + H+ + 1,2-ditetradec-7-enoyl-sn-glycerol 3-phosphate => CDP-1,2-ditetradec-7-enoylglycerol + Diphosphate  (cytosol)
   Genes: UII_RS09900

41. Phosphatidylglycerol synthase (n-C14:1), EC 2.7.8.5
   CDP-1,2-ditetradec-7-enoylglycerol + Glycerol 3-phosphate => CMP + H+ + Phosphatidylglycerophosphate (ditetradec-7-enoyl, n-C14:1)  (cytosol)
   Genes: UII_RS10010

42. Lysophospholipase L1 (2-acylglycerophosphotidate, n-C14:1), EC 3.1.1.5
   1-tetradec-7-enoyl-sn-glycerol 3-phosphate + H2O => Glycerol 3-phosphate + H+ + tetradecenoate (n-C14:1)  (cytosol)
   Genes: UII_RS12340 or UII_RS10100

43. glycerol-3-phosphate acyltransferase (C16:0), EC 2.3.1.15
   Glycerol 3-phosphate + Palmitoyl-ACP (n-C16:0ACP) => 1-hexadecanoyl-sn-glycerol 3-phosphate + acyl carrier protein  (cytosol)
   Genes: UII_RS09735 and UII_RS10360

44. palmitoyl-1-acylglycerol-3-phosphate O-acyltransferase, EC 2.3.1.51
   1-hexadecanoyl-sn-glycerol 3-phosphate + Palmitoyl-CoA (n-C16:0CoA) => CoA + 1,2-dihexadecanoyl-sn-glycerol 3-phosphate  (cytosol)
   Genes: UII_RS12165

45. CDP-diacylglycerol synthetase (n-C16:0), EC 2.7.7.41
   CTP + H+ + 1,2-dihexadecanoyl-sn-glycerol 3-phosphate => CDP-1,2-dihexadecanoylglycerol + Diphosphate  (cytosol)
   Genes: UII_RS09900

46. Phosphatidylglycerol synthase (n-C16:0), EC 2.7.8.5
   CDP-1,2-dihexadecanoylglycerol + Glycerol 3-phosphate => CMP + H+ + Phosphatidylglycerophosphate (dihexadecanoyl, n-C16:0)  (cytosol)
   Genes: UII_RS10010

47. 1-hexadecanoyl-sn-glycerol 3-phosphate O-acyltransferase (n-C16:0), EC 2.3.1.51
   1-hexadecanoyl-sn-glycerol 3-phosphate + Palmitoyl-ACP (n-C16:0ACP) => acyl carrier protein + 1,2-dihexadecanoyl-sn-glycerol 3-phosphate  (cytosol)
   Genes: UII_RS12165

48. Lysophospholipase L1 (2-acylglycerophosphotidate, n-C16:0), EC 3.1.1.5
   1-hexadecanoyl-sn-glycerol 3-phosphate + H2O => Glycerol 3-phosphate + H+ + Hexadecanoate (n-C16:0)  (cytosol)
   Genes: UII_RS10100 or UII_RS12340

49. glycerol-3-phosphate acyltransferase (C16:1), EC 2.3.1.15
   Glycerol 3-phosphate + cis-hexadec-9-enoyl-[acyl-carrier protein] (n-C16:1) => 1-hexadec-9-enoyl-sn-glycerol 3-phosphate + acyl carrier protein  (cytosol)
   Genes: UII_RS09735 and UII_RS10360

50. 1-hexadec-7-enoyl-sn-glycerol 3-phosphate O-acyltransferase (n-C16:1), EC 2.3.1.51
   1-hexadec-9-enoyl-sn-glycerol 3-phosphate + cis-hexadec-9-enoyl-[acyl-carrier protein] (n-C16:1) => acyl carrier protein + 1,2-dihexadec-9-enoyl-sn-glycerol 3-phosphate  (cytosol)
   Genes: UII_RS12165

51. CDP-diacylglycerol synthetase (n-C16:1), EC 2.7.7.41
   CTP + H+ + 1,2-dihexadec-9-enoyl-sn-glycerol 3-phosphate => CDP-1,2-dihexadec-9-enoylglycerol + Diphosphate  (cytosol)
   Genes: UII_RS09900

52. Phosphatidylglycerol synthase (n-C16:1), EC 2.7.8.5
   CDP-1,2-dihexadec-9-enoylglycerol + Glycerol 3-phosphate => CMP + H+ + Phosphatidylglycerophosphate (dihexadec-9-enoyl, n-C16:1)  (cytosol)
   Genes: UII_RS10010

53. Lysophospholipase L1 (2-acylglycerophosphotidate, n-C16:1), EC 3.1.1.5
   1-hexadec-9-enoyl-sn-glycerol 3-phosphate + H2O => Glycerol 3-phosphate + H+ + Hexadecenoate (n-C16:1)  (cytosol)
   Genes: UII_RS12340 or UII_RS10100

54. glycerol-3-phosphate acyltransferase (C18:0), EC 2.3.1.15
   Glycerol 3-phosphate + Octadecanoyl-ACP (n-C18:0ACP) => 1-octadecanoyl-sn-glycerol 3-phosphate + acyl carrier protein  (cytosol)
   Genes: UII_RS10360 and UII_RS09735

55. 1-octadecanoyl-sn-glycerol 3-phosphate O-acyltransferase (n-C18:0), EC 2.3.1.51
   1-octadecanoyl-sn-glycerol 3-phosphate + Octadecanoyl-ACP (n-C18:0ACP) => acyl carrier protein + 1,2-dioctadecanoyl-sn-glycerol 3-phosphate  (cytosol)
   Genes: UII_RS12165

56. Phosphatidate phosphatase (n-C18:0), EC 3.1.3.4
   H2O + 1,2-dioctadecanoyl-sn-glycerol 3-phosphate => 1,2-Diacyl-sn-glycerol (dioctadecanoyl, n-C18:0) + phosphate  (cytosol)

57. diacylglycerol kinase (n-C18:0), EC 2.7.1.107
   1,2-Diacyl-sn-glycerol (dioctadecanoyl, n-C18:0) + ATP => ADP + H+ + 1,2-dioctadecanoyl-sn-glycerol 3-phosphate  (cytosol)
   Genes: UII_RS11405

58. Lysophospholipase L1 (2-acylglycerophosphotidate, n-C18:0), EC 3.1.1.5
   1-octadecanoyl-sn-glycerol 3-phosphate + H2O => Glycerol 3-phosphate + H+ + octadecanoate (n-C18:0)  (cytosol)
   Genes: UII_RS10100 or UII_RS12340

59. glycerol-3-phosphate acyltransferase (C18:1), EC 2.3.1.15
   Glycerol 3-phosphate + cis-octadec-11-enoyl-[acyl-carrier protein] (n-C18:1) => 1-octadec-11-enoyl-sn-glycerol 3-phosphate + acyl carrier protein  (cytosol)
   Genes: UII_RS09735 and UII_RS10360

60. 1-octadec-7-enoyl-sn-glycerol 3-phosphate O-acyltransferase (n-C18:1), EC 2.3.1.51
   1-octadec-11-enoyl-sn-glycerol 3-phosphate + cis-octadec-11-enoyl-[acyl-carrier protein] (n-C18:1) => acyl carrier protein + 1,2-dioctadec-11-enoyl-sn-glycerol 3-phosphate  (cytosol)
   Genes: UII_RS12165

61. CDP-diacylglycerol synthetase (n-C18:1), EC 2.7.7.41
   CTP + H+ + 1,2-dioctadec-11-enoyl-sn-glycerol 3-phosphate => CDP-1,2-dioctadec-11-enoylglycerol + Diphosphate  (cytosol)
   Genes: UII_RS09900

62. Phosphatidylglycerol synthase (n-C18:1), EC 2.7.8.5
   CDP-1,2-dioctadec-11-enoylglycerol + Glycerol 3-phosphate => CMP + H+ + Phosphatidylglycerophosphate (dioctadec-11-enoyl, n-C18:1)  (cytosol)
   Genes: UII_RS10010

63. Lysophospholipase L1 (2-acylglycerophosphotidate, n-C18:1), EC 3.1.1.5
   1-octadec-11-enoyl-sn-glycerol 3-phosphate + H2O => Glycerol 3-phosphate + H+ + octadecenoate (n-C18:1)  (cytosol)
   Genes: UII_RS10100 or UII_RS12340

64. anteisopentadecanoyl-glycerol-3-phosphate O-acyltransferase, EC 2.3.1.15
   fa4coa,Anteiso-C15:0 CoA Anteisopentadecanoyl-CoA + Glycerol 3-phosphate + H+ => 1-anteisopentadecanoyl-sn-glycerol 3-phosphate (12-methyl-tetradecanoyl, anteiso-C15) + CoA  (cytosol)
   Genes: UII_RS10360 and UII_RS09735

65. anteisopentadecanoyl-1-acylglycerol-3-phosphate O-acyltransferase, EC 2.3.1.51
   1-anteisopentadecanoyl-sn-glycerol 3-phosphate (12-methyl-tetradecanoyl, anteiso-C15) + fa4coa,Anteiso-C15:0 CoA Anteisopentadecanoyl-CoA => CoA + H+ + 1,2-dianteisopentadecanoyl-sn-glycerol 3-phosphate (12-methyl-tetradecanoyl, anteiso-C15)  (cytosol)
   Genes: UII_RS12165

66. anteisopentadecanoyl-phosphatidate cytidylyltransferase, EC 2.7.7.41
   CTP + H+ + 1,2-dianteisopentadecanoyl-sn-glycerol 3-phosphate (12-methyl-tetradecanoyl, anteiso-C15) => CDP-1,2-dianteisopentadecanoylglycerol (12-methyl-tetradecanoyl, anteiso-C15) + Diphosphate  (cytosol)
   Genes: UII_RS09900

67. anteisopentadecanoyl-CDPdiacylglycerolsn-glycerol-3-phosphate 3-phosphatidyltransferase, EC 2.7.8.5
   CDP-1,2-dianteisopentadecanoylglycerol (12-methyl-tetradecanoyl, anteiso-C15) + Glycerol 3-phosphate => CMP + H+ + Phosphatidylglycerophosphate (12-methyl-tetradecanoyl, anteiso-C15)  (cytosol)
   Genes: UII_RS10010

68. anteisoheptadecanoyl-glycerol-3-phosphate O-acyltransferase, EC 2.3.1.15
   fa12coa,Anteiso-C17:0 CoA Anteisoheptadecanoyl-CoA + Glycerol 3-phosphate => 1-anteisoheptadecanoyl-sn-glycerol 3-phosphate (14-methyl-hexadecanoyl, anteiso-C17) + CoA  (cytosol)
   Genes: UII_RS09735 and UII_RS10360

69. anteisoheptadecanoyl-1-acylglycerol-3-phosphate O-acyltransferase, EC 2.3.1.51
   1-anteisoheptadecanoyl-sn-glycerol 3-phosphate (14-methyl-hexadecanoyl, anteiso-C17) + fa12coa,Anteiso-C17:0 CoA Anteisoheptadecanoyl-CoA => CoA + 1,2-dianteisoheptadecanoyl-sn-glycerol 3-phosphate (14-methyl-hexadecanoyl, anteiso-C17)  (cytosol)
   Genes: UII_RS12165

70. anteisoheptadecanoyl-phosphatidate cytidylyltransferase, EC 2.7.7.41
   CTP + H+ + 1,2-dianteisoheptadecanoyl-sn-glycerol 3-phosphate (14-methyl-hexadecanoyl, anteiso-C17) => CDP-1,2-dianteisoheptadecanoylglycerol (14-methyl-hexadecanoyl, anteiso-C17) + Diphosphate  (cytosol)
   Genes: UII_RS09900

71. anteisoheptadecanoyl-CDPdiacylglycerolsn-glycerol-3-phosphate 3-phosphatidyltransferase, EC 2.7.8.5
   CDP-1,2-dianteisoheptadecanoylglycerol (14-methyl-hexadecanoyl, anteiso-C17) + Glycerol 3-phosphate => CMP + H+ + Phosphatidylglycerophosphate (14-methyl-hexadecanoyl, anteiso-C17)  (cytosol)
   Genes: UII_RS10010

72. anteisoheptadecanoyl-Phosphatidylglycerophosphate phosphohydrolase, EC 3.1.3.27
   H2O + Phosphatidylglycerophosphate (14-methyl-hexadecanoyl, anteiso-C17) => Phosphatidylglycerol (14-methyl-hexadecanoyl, anteiso-C17) + phosphate  (cytosol)

73. anteisoheptadecanoyl-CDPdiacylglycerol-serine O-phosphatidyltransferase, EC 2.7.8.8
   CDP-1,2-dianteisoheptadecanoylglycerol (14-methyl-hexadecanoyl, anteiso-C17) + L-serine => CMP + H+ + Phosphatidylserine (14-methyl-hexadecanoyl, anteiso-C17)  (cytosol)

74. anteisoheptadecanoyl-phosphatidylserine decarboxylase, EC 4.1.1.65
   H+ + Phosphatidylserine (14-methyl-hexadecanoyl, anteiso-C17) => CO2 + Phosphatidylethanolamine (14-methyl-hexadecanoyl, anteiso-C17)  (cytosol)

75. anteisoheptadecanoyl-phosphatidic acid phosphatase, EC 3.1.3.4
   H2O + 1,2-dianteisoheptadecanoyl-sn-glycerol 3-phosphate (14-methyl-hexadecanoyl, anteiso-C17) => 1,2-Dianteisoheptadecanoyl-sn-glycerol + phosphate  (cytosol)

76. anteisoheptadecanoyl-UDP-glucosyltransferase (monoglucosyl)
   1,2-Dianteisoheptadecanoyl-sn-glycerol + UDPglucose <=> H+ + Monoglucosyl-1,2 dianteisoheptadecanoylglycerol + UDP  (cytosol)
   Genes: UII_RS08690

77. anteisoheptadecanoyl-UDP-glucosyltransferase (diglucosyl)
   Monoglucosyl-1,2 dianteisoheptadecanoylglycerol + UDPglucose <=> Diglucosyl-1,2 dianteisoheptadecanoylglycerol + H+ + UDP  (cytosol)
   Genes: UII_RS08690

78. anteisoheptadecanoyl-Diacylglycerol kinase, EC 2.7.1.107
   1,2-Dianteisoheptadecanoyl-sn-glycerol + ATP => ADP + H+ + 1,2-dianteisoheptadecanoyl-sn-glycerol 3-phosphate (14-methyl-hexadecanoyl, anteiso-C17)  (cytosol)
   Genes: UII_RS11405

79. isotetradecanoyl-glycerol-3-phosphate O-acyltransferase, EC 2.3.1.15
   Glycerol 3-phosphate + H+ + fa1coa,Iso-C14:0 CoA Isotetradecanoyl-CoA => 1-isotetradecanoyl-sn-glycerol 3-phosphate (12-methyl-tridecanoyl, iso-C14) + CoA  (cytosol)
   Genes: UII_RS09735 and UII_RS10360

80. isotetradecanoyl-1-acylglycerol-3-phosphate O-acyltransferase, EC 2.3.1.51
   1-isotetradecanoyl-sn-glycerol 3-phosphate (12-methyl-tridecanoyl, iso-C14) + fa1coa,Iso-C14:0 CoA Isotetradecanoyl-CoA => CoA + H+ + 1,2-diisotetradecanoyl-sn-glycerol 3-phosphate (12-methyl-tridecanoyl, iso-C14)  (cytosol)
   Genes: UII_RS12165

81. isotetradecanoyl-phosphatidate cytidylyltransferase, EC 2.7.7.41
   CTP + H+ + 1,2-diisotetradecanoyl-sn-glycerol 3-phosphate (12-methyl-tridecanoyl, iso-C14) => CDP-1,2-diisotetradecanoylglycerol (12-methyl-tridecanoyl, iso-C14) + Diphosphate  (cytosol)
   Genes: UII_RS09900

82. isotetradecanoyl-CDPdiacylglycerolsn-glycerol-3-phosphate 3-phosphatidyltransferase, EC 2.7.8.5
   CDP-1,2-diisotetradecanoylglycerol (12-methyl-tridecanoyl, iso-C14) + Glycerol 3-phosphate => CMP + H+ + Phosphatidylglycerophosphate (12-methyltridecanoyl, iso-C14)  (cytosol)
   Genes: UII_RS10010

83. isopentadecanoyl-glycerol-3-phosphate O-acyltransferase, EC 2.3.1.15
   Glycerol 3-phosphate + H+ + fa3coa,Iso-C15:0 CoA Isopentadecanoyl-CoA => 1-isopentadecanoyl-sn-glycerol 3-phosphate (13-methyl-tetradecanoyl, iso-C15) + CoA  (cytosol)
   Genes: UII_RS10360 and UII_RS09735

84. isopentadecanoyl-1-acylglycerol-3-phosphate O-acyltransferase, EC 2.3.1.51
   1-isopentadecanoyl-sn-glycerol 3-phosphate (13-methyl-tetradecanoyl, iso-C15) + fa3coa,Iso-C15:0 CoA Isopentadecanoyl-CoA => CoA + H+ + 1,2-diisopentadecanoyl-sn-glycerol 3-phosphate (13-methyl-tetradecanoyl, iso-C15)  (cytosol)
   Genes: UII_RS12165

85. isopentadecanoyl-phosphatidate cytidylyltransferase, EC 2.7.7.41
   CTP + H+ + 1,2-diisopentadecanoyl-sn-glycerol 3-phosphate (13-methyl-tetradecanoyl, iso-C15) => CDP-1,2-diisopentadecanoylglycerol (13-methyl-tetradecanoyl, iso-C15) + Diphosphate  (cytosol)
   Genes: UII_RS09900

86. isopentadecanoyl-CDPdiacylglycerolsn-glycerol-3-phosphate 3-phosphatidyltransferase, EC 2.7.8.5
   CDP-1,2-diisopentadecanoylglycerol (13-methyl-tetradecanoyl, iso-C15) + Glycerol 3-phosphate => CMP + H+ + Phosphatidylglycerophosphate (13-methyltetradecanoyl, iso-C15)  (cytosol)
   Genes: UII_RS10010

87. isohexadecanoyl-glycerol-3-phosphate O-acyltransferase, EC 2.3.1.15
   Glycerol 3-phosphate + H+ + fa6coa,Iso-C16:0 CoA Isohexadecanoyl-CoA => 1-isohexadecanoyl-sn-glycerol 3-phosphate (14-methyl-pentadecanoyl, iso-C16) + CoA  (cytosol)
   Genes: UII_RS10360 and UII_RS09735

88. isohexadecanoyl-1-acylglycerol-3-phosphate O-acyltransferase, EC 2.3.1.51
   1-isohexadecanoyl-sn-glycerol 3-phosphate (14-methyl-pentadecanoyl, iso-C16) + fa6coa,Iso-C16:0 CoA Isohexadecanoyl-CoA => CoA + H+ + 1,2-diisohexadecanoyl-sn-glycerol 3-phosphate (14-methyl-pentadecanoyl, iso-C16)  (cytosol)
   Genes: UII_RS12165

89. isohexadecanoyl-phosphatidate cytidylyltransferase, EC 2.7.7.41
   CTP + H+ + 1,2-diisohexadecanoyl-sn-glycerol 3-phosphate (14-methyl-pentadecanoyl, iso-C16) => CDP-1,2-diisohexadecanoylglycerol (14-methyl-pentadecanoyl, iso-C16) + Diphosphate  (cytosol)
   Genes: UII_RS09900

90. isohexadecanoyl-CDPdiacylglycerolsn-glycerol-3-phosphate 3-phosphatidyltransferase, EC 2.7.8.5
   CDP-1,2-diisohexadecanoylglycerol (14-methyl-pentadecanoyl, iso-C16) + Glycerol 3-phosphate => CMP + H+ + Phosphatidylglycerophosphate (14-methylpentadecanoyl, iso-C16)  (cytosol)
   Genes: UII_RS10010

91. isoheptadecanoyl-glycerol-3-phosphate O-acyltransferase, EC 2.3.1.15
   Glycerol 3-phosphate + fa11coa, Iso-C17:0 CoA Isoheptadecanoyl-CoA => 1-isoheptadecanoyl-sn-glycerol 3-phosphate (15-methyl-hexadecanoyl, iso-C17) + CoA  (cytosol)
   Genes: UII_RS09735 and UII_RS10360

92. isoheptadecanoyl-1-acylglycerol-3-phosphate O-acyltransferase, EC 2.3.1.51
   1-isoheptadecanoyl-sn-glycerol 3-phosphate (15-methyl-hexadecanoyl, iso-C17) + fa11coa, Iso-C17:0 CoA Isoheptadecanoyl-CoA => CoA + 1,2-diisoheptadecanoyl-sn-glycerol 3-phosphate (15-methyl-hexadecanoyl, iso-C17)  (cytosol)
   Genes: UII_RS12165

93. isoheptadecanoyl-phosphatidate cytidylyltransferase, EC 2.7.7.41
   CTP + H+ + 1,2-diisoheptadecanoyl-sn-glycerol 3-phosphate (15-methyl-hexadecanoyl, iso-C17) => CDP-1,2-diisoheptadecanoylglycerol (15-methyl-hexadecanoyl, iso-C17) + Diphosphate  (cytosol)
   Genes: UII_RS09900

94. isoheptadecanoyl-CDPdiacylglycerolsn-glycerol-3-phosphate 3-phosphatidyltransferase, EC 2.7.8.5
   CDP-1,2-diisoheptadecanoylglycerol (15-methyl-hexadecanoyl, iso-C17) + Glycerol 3-phosphate => CMP + H+ + Phosphatidylglycerophosphate (15-methyl-hexadecanoyl, iso-C17)  (cytosol)
   Genes: UII_RS10010

95. isoheptadecanoyl-Phosphatidylglycerophosphate phosphohydrolase, EC 3.1.3.27
   H2O + Phosphatidylglycerophosphate (15-methyl-hexadecanoyl, iso-C17) => Phosphatidylglycerol (15-methyl-hexadecanoyl, iso-C17) + phosphate  (cytosol)

96. isoheptadecanoyl-CDPdiacylglycerol-serine O-phosphatidyltransferase, EC 2.7.8.8
   CDP-1,2-diisoheptadecanoylglycerol (15-methyl-hexadecanoyl, iso-C17) + L-serine => CMP + H+ + Phosphatidylserine (15-methyl-hexadecanoyl, iso-C17)  (cytosol)

97. isoheptadecanoyl-phosphatidylserine decarboxylase, EC 4.1.1.65
   H+ + Phosphatidylserine (15-methyl-hexadecanoyl, iso-C17) => CO2 + Phosphatidylethanolamine (15-methyl-hexadecanoyl, iso-C17)  (cytosol)

98. isoheptadecanoyl-phosphatidic acid phosphatase, EC 3.1.3.4
   H2O + 1,2-diisoheptadecanoyl-sn-glycerol 3-phosphate (15-methyl-hexadecanoyl, iso-C17) => 1,2-Diisoheptadecanoyl-sn-glycerol + phosphate  (cytosol)

99. isoheptadecanoyl-Diacylglycerol kinase, EC 2.7.1.107
   1,2-Diisoheptadecanoyl-sn-glycerol + ATP => ADP + H+ + 1,2-diisoheptadecanoyl-sn-glycerol 3-phosphate (15-methyl-hexadecanoyl, iso-C17)  (cytosol)
   Genes: UII_RS11405

100. glycerol-3-phosphate cytidylyltransferase, EC 2.7.7.39
   CTP + Glycerol 3-phosphate + H+ => CDPglycerol + Diphosphate  (cytosol)
   Genes: UII_RS06855

101. Glycerol-3-Phosphate Dehydrogenase (NAD), EC 1.1.1.94
   Glycerol 3-phosphate + NAD+ <=> Dihydroxyacetone phosphate + H+ + NADH  (cytosol)
   Genes: UII_RS10940

102. Alkaline Phosphatase, EC 3.1.3.1
   Dihydroxyacetone phosphate + H2O => glycerone + phosphate  (cytosol)
   Genes: UII_RS16780

103. glycerol-3-phosphate dehydrogenase (NADP), EC 1.1.1.94
   Glycerol 3-phosphate + NADP+ => Dihydroxyacetone phosphate + H+ + NADPH  (cytosol)
   Genes: UII_RS10940

104. glycerol-3-phosphate dehydrogenase (ubiquinone-8), EC 1.1.99.5
   Glycerol 3-phosphate + Ubiquinone-8 => Dihydroxyacetone phosphate + Ubiquinol-8  (cytosol)
   Genes: UII_RS10095

105. glycerol-3-phosphate dehydrogenase (menaquinone-8), EC 1.1.99.5
   Glycerol 3-phosphate + Menaquinone 8 => Dihydroxyacetone phosphate + Menaquinol 8  (cytosol)
   Genes: UII_RS10095

106. glycerol-3-phosphate dehydrogenase (demethylmenaquinone-8), EC 1.1.99.5
   2-Demethylmenaquinone 8 + Glycerol 3-phosphate => 2-Demethylmenaquinol 8 + Dihydroxyacetone phosphate  (cytosol)
   Genes: UII_RS10095

107. glycerol 3 phosphate dehydrogenase FAD irreversible
   FAD + Glycerol 3-phosphate => Dihydroxyacetone phosphate + FADH2  (cytosol)
   Genes: UII_RS10095

108. Phosphatidylserine syntase (n-C18:0), EC 2.7.8.8
   CDP-1,2-dioctadecanoylglycerol + L-serine => CMP + H+ + phosphatidylserine (dioctadecanoyl, n-C18:0)  (cytosol)

109. Phosphatidylserine decarboxylase (n-C18:0), EC 4.1.1.65
   H+ + phosphatidylserine (dioctadecanoyl, n-C18:0) => CO2 + phosphatidylethanolamine (dioctadecanoyl, n-C18:0)  (cytosol)

110. anteisopentadecanoyl-UDP-glucosyltransferase (monoglucosyl)
   1,2-Dianteisopentadecanoyl-sn-glycerol + UDPglucose <=> H+ + Monoglucosyl-1,2 dianteisopentadecanoylglycerol + UDP  (cytosol)
   Genes: UII_RS08690

111. anteisopentadecanoyl-UDP-glucosyltransferase (diglucosyl)
   Monoglucosyl-1,2 dianteisopentadecanoylglycerol + UDPglucose <=> Diglucosyl-1,2 dianteisopentadecanoylglycerol + H+ + UDP  (cytosol)
   Genes: UII_RS08690

112. 6-carboxyhexanoate-CoA ligase, EC 6.2.1.14
   ATP + CoA + Pimelate => AMP + Pimeloyl-CoA + Diphosphate  (cytosol)

113. diacylglycerol kinase (n-C12:0), EC 2.7.1.107
   1,2-Diacyl-sn-glycerol (didodecanoyl, n-C12:0) + ATP => ADP + H+ + 1,2-didodecanoyl-sn-glycerol 3-phosphate  (cytosol)
   Genes: UII_RS11405

114. diacylglycerol kinase (n-C14:0), EC 2.7.1.107
   1,2-Diacyl-sn-glycerol (ditetradecanoyl, n-C14:0) + ATP => ADP + H+ + 1,2-ditetradecanoyl-sn-glycerol 3-phosphate  (cytosol)
   Genes: UII_RS11405

115. diacylglycerol kinase (n-C14:1), EC 2.7.1.107
   1,2-Diacyl-sn-glycerol (ditetradec-7-enoyl, n-C14:1) + ATP => ADP + H+ + 1,2-ditetradec-7-enoyl-sn-glycerol 3-phosphate  (cytosol)
   Genes: UII_RS11405

116. diacylglycerol kinase (n-C16:0), EC 2.7.1.107
   1,2-Diacyl-sn-glycerol (dihexadecanoyl, n-C16:0) + ATP => ADP + H+ + 1,2-dihexadecanoyl-sn-glycerol 3-phosphate  (cytosol)
   Genes: UII_RS11405

117. diacylglycerol kinase (n-C16:1), EC 2.7.1.107
   1,2-Diacyl-sn-glycerol (dihexadec-9-enoyl, n-C16:1) + ATP => ADP + H+ + 1,2-dihexadec-9-enoyl-sn-glycerol 3-phosphate  (cytosol)
   Genes: UII_RS11405

118. diacylglycerol kinase (n-C18:1), EC 2.7.1.107
   1,2-Diacyl-sn-glycerol (dioctadec-11-enoyl, n-C18:1) + ATP => ADP + H+ + 1,2-dioctadec-11-enoyl-sn-glycerol 3-phosphate  (cytosol)
   Genes: UII_RS11405

119. Glycerophosphodiester Phosphodiesterase (Glycerophosphocholine), EC 3.1.4.2, 3.1.4.46
   sn-Glycero-3-phosphocholine + H2O => Choline + Glycerol 3-phosphate + H+  (cytosol)
   Genes: (UII_RS09195 or UII_RS17375) or (UII_RS08410 or UII_RS04910 or UII_RS12135)

120. anteisopentadecanoyl-Diacylglycerol kinase, EC 2.7.1.107
   1,2-Dianteisopentadecanoyl-sn-glycerol + ATP => ADP + H+ + 1,2-dianteisopentadecanoyl-sn-glycerol 3-phosphate (12-methyl-tetradecanoyl, anteiso-C15)  (cytosol)
   Genes: UII_RS11405

121. isohexadecanoyl-Diacylglycerol kinase, EC 2.7.1.107
   1,2-Diisohexadecanoyl-sn-glycerol + ATP => ADP + H+ + 1,2-diisohexadecanoyl-sn-glycerol 3-phosphate (14-methyl-pentadecanoyl, iso-C16)  (cytosol)
   Genes: UII_RS11405

122. isopentadecanoyl-Diacylglycerol kinase, EC 2.7.1.107
   1,2-Diisopentadecanoyl-sn-glycerol + ATP => ADP + H+ + 1,2-diisopentadecanoyl-sn-glycerol 3-phosphate (13-methyl-tetradecanoyl, iso-C15)  (cytosol)
   Genes: UII_RS11405

123. isotetradecanoyl-Diacylglycerol kinase, EC 2.7.1.107
   1,2-Diisotetradecanoyl-sn-glycerol + ATP => ADP + H+ + 1,2-diisotetradecanoyl-sn-glycerol 3-phosphate (12-methyl-tridecanoyl, iso-C14)  (cytosol)
   Genes: UII_RS11405

124. Lysophospholipase L1 (2-acylglycerophosphoethanolamine, n-C12:0), EC 3.1.1.5
   1-Acyl-sn-glycero-3-phosphoethanolamine (n-C12:0) + H2O => laurate + sn-Glycero-3-phosphoethanolamine + H+  (cytosol)
   Genes: UII_RS12340 or UII_RS10100

125. Glycerophosphodiester phosphodiesterase (Glycerophosphoethanolamine), EC 3.1.4.46
   sn-Glycero-3-phosphoethanolamine + H2O => Ethanolamine + Glycerol 3-phosphate + H+  (cytosol)
   Genes: (UII_RS17375 or UII_RS09195) or (UII_RS12135 or UII_RS04910 or UII_RS08410)

126. Lysophospholipase L1 (2-acylglycerophosphoethanolamine, n-C14:0), EC 3.1.1.5
   1-Acyl-sn-glycero-3-phosphoethanolamine (n-C14:0) + H2O => sn-Glycero-3-phosphoethanolamine + H+ + tetradecanoate (n-C14:0)  (cytosol)
   Genes: UII_RS10100 or UII_RS12340

127. Lysophospholipase L1 (2-acylglycerophosphoethanolamine, n-C14:1), EC 3.1.1.5
   1-Acyl-sn-glycero-3-phosphoethanolamine (n-C14:1) + H2O => sn-Glycero-3-phosphoethanolamine + H+ + tetradecenoate (n-C14:1)  (cytosol)
   Genes: UII_RS12340 or UII_RS10100

128. Lysophospholipase L1 (2-acylglycerophosphoethanolamine, n-C16:0), EC 3.1.1.5
   1-Acyl-sn-glycero-3-phosphoethanolamine (n-C16:0) + H2O => sn-Glycero-3-phosphoethanolamine + H+ + Hexadecanoate (n-C16:0)  (cytosol)
   Genes: UII_RS12340 or UII_RS10100

129. Lysophospholipase L1 (2-acylglycerophosphoethanolamine, n-C16:1), EC 3.1.1.5
   1-Acyl-sn-glycero-3-phosphoethanolamine (n-C16:1) + H2O => sn-Glycero-3-phosphoethanolamine + H+ + Hexadecenoate (n-C16:1)  (cytosol)
   Genes: UII_RS10100 or UII_RS12340

130. Lysophospholipase L1 (2-acylglycerophosphoethanolamine, n-C18:0), EC 3.1.1.5
   1-Acyl-sn-glycero-3-phosphoethanolamine (n-C18:0) + H2O => sn-Glycero-3-phosphoethanolamine + H+ + octadecanoate (n-C18:0)  (cytosol)
   Genes: UII_RS10100 or UII_RS12340

131. Lysophospholipase L1 (2-acylglycerophosphoethanolamine, n-C18:1), EC 3.1.1.5
   1-Acyl-sn-glycero-3-phosphoethanolamine (n-C18:1) + H2O => sn-Glycero-3-phosphoethanolamine + H+ + octadecenoate (n-C18:1)  (cytosol)
   Genes: UII_RS10100 or UII_RS12340

132. Lysophospholipase L1 (2-acylglycerophosphoglycerol, n-C12:0), EC 3.1.1.5
   1-Acyl-sn-glycero-3-phosphoglycerol (n-C12:0) + H2O => laurate + Glycerophosphoglycerol + H+  (cytosol)
   Genes: UII_RS10100 or UII_RS12340

133. Glycerophosphodiester phosphodiesterase (Glycerophosphoglycerol), EC 3.1.4.46
   Glycerophosphoglycerol + H2O => Glycerol 3-phosphate + Glycerol + H+  (cytosol)
   Genes: (UII_RS09195 or UII_RS17375) or (UII_RS12135 or UII_RS04910 or UII_RS08410)

134. Lysophospholipase L1 (2-acylglycerophosphoglycerol, n-C14:0), EC 3.1.1.5
   1-Acyl-sn-glycero-3-phosphoglycerol (n-C14:0) + H2O => Glycerophosphoglycerol + H+ + tetradecanoate (n-C14:0)  (cytosol)
   Genes: UII_RS10100 or UII_RS12340

135. Lysophospholipase L1 (2-acylglycerophosphoglycerol, n-C14:1), EC 3.1.1.5
   1-Acyl-sn-glycero-3-phosphoglycerol (n-C14:1) + H2O => Glycerophosphoglycerol + H+ + tetradecenoate (n-C14:1)  (cytosol)
   Genes: UII_RS10100 or UII_RS12340

136. Lysophospholipase L1 (2-acylglycerophosphoglycerol, n-C16:0), EC 3.1.1.5
   1-Acyl-sn-glycero-3-phosphoglycerol (n-C16:0) + H2O => Glycerophosphoglycerol + H+ + Hexadecanoate (n-C16:0)  (cytosol)
   Genes: UII_RS10100 or UII_RS12340

137. Lysophospholipase L1 (2-acylglycerophosphoglycerol, n-C16:1), EC 3.1.1.5
   1-Acyl-sn-glycero-3-phosphoglycerol (n-C16:1) + H2O => Glycerophosphoglycerol + H+ + Hexadecenoate (n-C16:1)  (cytosol)
   Genes: UII_RS10100 or UII_RS12340

138. Lysophospholipase L1 (2-acylglycerophosphoglycerol, n-C18:0), EC 3.1.1.5
   1-Acyl-sn-glycero-3-phosphoglycerol (n-C18:0) + H2O => Glycerophosphoglycerol + H+ + octadecanoate (n-C18:0)  (cytosol)
   Genes: UII_RS10100 or UII_RS12340

139. Lysophospholipase L1 (2-acylglycerophosphoglycerol, n-C18:1), EC 3.1.1.5
   1-Acyl-sn-glycero-3-phosphoglycerol (n-C18:1) + H2O => Glycerophosphoglycerol + H+ + octadecenoate (n-C18:1)  (cytosol)
   Genes: UII_RS10100 or UII_RS12340

140. Lysophospholipase L2 (2-acylglycerophosphotidate, n-C12:0), EC 3.1.1.5
   2-dodecanoyl-sn-glycerol 3-phosphate + H2O => laurate + Glycerol 3-phosphate + 2 H+  (cytosol)
   Genes: UII_RS10100 or UII_RS12340

141. Lysophospholipase L2 (2-acylglycerophosphotidate, n-C14:0), EC 3.1.1.5
   2-tetradecanoyl-sn-glycerol 3-phosphate + H2O => Glycerol 3-phosphate + 2 H+ + tetradecanoate (n-C14:0)  (cytosol)
   Genes: UII_RS12340 or UII_RS10100

142. Lysophospholipase L2 (2-acylglycerophosphotidate, n-C14:1), EC 3.1.1.5
   2-tetradec-7-enoyl-sn-glycerol 3-phosphate + H2O => Glycerol 3-phosphate + 2 H+ + tetradecenoate (n-C14:1)  (cytosol)
   Genes: UII_RS12340 or UII_RS10100

143. Lysophospholipase L2 (2-acylglycerophosphotidate, n-C16:0), EC 3.1.1.5
   2-hexadecanoyl-sn-glycerol 3-phosphate + H2O => Glycerol 3-phosphate + 2 H+ + Hexadecanoate (n-C16:0)  (cytosol)
   Genes: UII_RS12340 or UII_RS10100

144. Lysophospholipase L2 (2-acylglycerophosphotidate, n-C16:1), EC 3.1.1.5
   2-hexadec-9-enoyl-sn-glycerol 3-phosphate + H2O => Glycerol 3-phosphate + 2 H+ + Hexadecenoate (n-C16:1)  (cytosol)
   Genes: UII_RS10100 or UII_RS12340

145. Lysophospholipase L2 (2-acylglycerophosphotidate, n-C18:0), EC 3.1.1.5
   2-octadecanoyl-sn-glycerol 3-phosphate + H2O => Glycerol 3-phosphate + 2 H+ + octadecanoate (n-C18:0)  (cytosol)
   Genes: UII_RS12340 or UII_RS10100

146. Lysophospholipase L2 (2-acylglycerophosphotidate, n-C18:1), EC 3.1.1.5
   2-octadec-11-enoyl-sn-glycerol 3-phosphate + H2O => Glycerol 3-phosphate + 2 H+ + octadecenoate (n-C18:1)  (cytosol)
   Genes: UII_RS10100 or UII_RS12340

147. Lysophospholipase L2 (2-acylglycerophosphoethanolamine, n-C12:0), EC 3.1.1.5
   2-Acyl-sn-glycero-3-phosphoethanolamine (n-C12:0) + H2O => laurate + sn-Glycero-3-phosphoethanolamine + H+  (cytosol)
   Genes: UII_RS12340 or UII_RS10100

148. Lysophospholipase L2 (2-acylglycerophosphoethanolamine, n-C14:0), EC 3.1.1.5
   2-Acyl-sn-glycero-3-phosphoethanolamine (n-C14:0) + H2O => sn-Glycero-3-phosphoethanolamine + H+ + tetradecanoate (n-C14:0)  (cytosol)
   Genes: UII_RS12340 or UII_RS10100

149. Lysophospholipase L2 (2-acylglycerophosphoethanolamine, n-C14:1), EC 3.1.1.5
   2-Acyl-sn-glycero-3-phosphoethanolamine (n-C14:1) + H2O => sn-Glycero-3-phosphoethanolamine + H+ + tetradecenoate (n-C14:1)  (cytosol)
   Genes: UII_RS10100 or UII_RS12340

150. Lysophospholipase L2 (2-acylglycerophosphoethanolamine, n-C16:0), EC 3.1.1.5
   2-Acyl-sn-glycero-3-phosphoethanolamine (n-C16:0) + H2O => sn-Glycero-3-phosphoethanolamine + H+ + Hexadecanoate (n-C16:0)  (cytosol)
   Genes: UII_RS10100 or UII_RS12340

151. Lysophospholipase L2 (2-acylglycerophosphoethanolamine, n-C16:1), EC 3.1.1.5
   2-Acyl-sn-glycero-3-phosphoethanolamine (n-C16:1) + H2O => sn-Glycero-3-phosphoethanolamine + H+ + Hexadecenoate (n-C16:1)  (cytosol)
   Genes: UII_RS12340 or UII_RS10100

152. Lysophospholipase L2 (2-acylglycerophosphoethanolamine, n-C18:0), EC 3.1.1.5
   2-Acyl-sn-glycero-3-phosphoethanolamine (n-C18:0) + H2O => sn-Glycero-3-phosphoethanolamine + H+ + octadecanoate (n-C18:0)  (cytosol)
   Genes: UII_RS10100 or UII_RS12340

153. Lysophospholipase L2 (2-acylglycerophosphoethanolamine, n-C18:1), EC 3.1.1.5
   2-Acyl-sn-glycero-3-phosphoethanolamine (n-C18:1) + H2O => sn-Glycero-3-phosphoethanolamine + H+ + octadecenoate (n-C18:1)  (cytosol)
   Genes: UII_RS10100 or UII_RS12340

154. Lysophospholipase L2 (2-acylglycerophosphoglycerol, n-C12:0), EC 3.1.1.5
   2-Acyl-sn-glycero-3-phosphoglycerol (n-C12:0) + H2O => laurate + Glycerophosphoglycerol + H+  (cytosol)
   Genes: UII_RS12340 or UII_RS10100

155. Lysophospholipase L2 (2-acylglycerophosphoglycerol, n-C14:0), EC 3.1.1.5
   2-Acyl-sn-glycero-3-phosphoglycerol (n-C14:0) + H2O => Glycerophosphoglycerol + H+ + tetradecanoate (n-C14:0)  (cytosol)
   Genes: UII_RS12340 or UII_RS10100

156. Lysophospholipase L2 (2-acylglycerophosphoglycerol, n-C14:1), EC 3.1.1.5
   2-Acyl-sn-glycero-3-phosphoglycerol (n-C14:1) + H2O => Glycerophosphoglycerol + H+ + tetradecenoate (n-C14:1)  (cytosol)
   Genes: UII_RS12340 or UII_RS10100

157. Lysophospholipase L2 (2-acylglycerophosphoglycerol, n-C16:0), EC 3.1.1.5
   2-Acyl-sn-glycero-3-phosphoglycerol (n-C16:0) + H2O => Glycerophosphoglycerol + H+ + Hexadecanoate (n-C16:0)  (cytosol)
   Genes: UII_RS12340 or UII_RS10100

158. Lysophospholipase L2 (2-acylglycerophosphoglycerol, n-C16:1), EC 3.1.1.5
   2-Acyl-sn-glycero-3-phosphoglycerol (n-C16:1) + H2O => Glycerophosphoglycerol + H+ + Hexadecenoate (n-C16:1)  (cytosol)
   Genes: UII_RS12340 or UII_RS10100

159. Lysophospholipase L2 (2-acylglycerophosphoglycerol, n-C18:0), EC 3.1.1.5
   2-Acyl-sn-glycero-3-phosphoglycerol (n-C18:0) + H2O => Glycerophosphoglycerol + H+ + octadecanoate (n-C18:0)  (cytosol)
   Genes: UII_RS10100 or UII_RS12340

160. Lysophospholipase L2 (2-acylglycerophosphoglycerol, n-C18:1), EC 3.1.1.5
   2-Acyl-sn-glycero-3-phosphoglycerol (n-C18:1) + H2O => Glycerophosphoglycerol + H+ + octadecenoate (n-C18:1)  (cytosol)
   Genes: UII_RS10100 or UII_RS12340

Genes: UII_RS09740, UII_RS12165, UII_RS08690, UII_RS16780, UII_RS10190, UII_RS14130, UII_RS11405, UII_RS09900, UII_RS09735, UII_RS10360, UII_RS06855, UII_RS10940, UII_RS10095, UII_RS10090, UII_RS09195, UII_RS17375, UII_RS08410, UII_RS04910, UII_RS12135, UII_RS12340, UII_RS10100, UII_RS10010

Subsystem: Glycerophospholipid metabolism